PlantCoreMetabolism v1.3.0 (cropsinsilico/tissue-specific-FBA-models): Reactions with no subsystem (part 4 of 5)
Organism: an organism or community that the file does not name
1041 reactions and 1243 genes.

reaction | equation | compartment | EC | gene rule | PMID
PROTONATP rev vc | 0.65 ATP [c1] + 0.35 aATP [c1] + H2O [c1] + 1.45 H+ [c1] -> 0.3 aPi [c1] + 0.7 Pi [c1] + 2 H+ [v1] + 0.5 aADP [c1] + 0.5 ADP [c1] | several | - | - | -
Pi PROTON mc | Pi [m1] + H+ [m1] <-> 0.7 Pi [c1] + 0.7 H+ [c1] + 0.3 aPi [c1] | several | - | - | -
X5P Pi pc | XYLULOSE-5-PHOSPHATE [compartment p1] + 0.7 Pi [c1] + 0.3 aPi [c1] <-> XYLULOSE-5-PHOSPHATE [c1] + Pi [compartment p1] + 0.3 H+ [c1] | several | - | - | -
PEP Pi pc | PHOSPHO-ENOL-PYRUVATE [compartment p1] + 0.3 aPi [c1] + 0.7 Pi [c1] <-> PHOSPHO-ENOL-PYRUVATE [c1] + Pi [compartment p1] + 0.3 H+ [c1] | several | - | - | -
G6P Pi pc | 0.7 Pi [c1] + GLC-6-P [compartment p1] + 0.3 aPi [c1] -> Pi [compartment p1] + 0.3 H+ [c1] + GLC-6-P [c1] | several | - | - | - Closed in the default model.
RXN-12486 | 0.3 aPi + GDP-D-GLUCOSE + 0.7 Pi -> GLC-1-P + 0.8 H+ + 0.5 GDP + 0.5 aGDP | c1 | - | - | -
FattyAcid_biomass | 0.65 ATP [c1] + H2O [c1] + Palmitate [c1] + 0.35 aATP [c1] -> FattyAcid [b1] + 0.65 PPi [c1] + AMP [c1] + 0.35 aPPI [c1] | several | - | - | -
INORGPYROPHOSPHAT-RXN:Inorganic pyrophosphatase | 0.65 PPi + 0.35 aPPI + H2O -> 0.6 aPi + 0.75 H+ + 1.4 Pi | c1 | 3.6.1.1 | Glyma.04G028800 or Glyma.17G108500 or Glyma.03G262000 or Glyma.07G011700 or Glyma.10G147500 or Glyma.15G023100 or Glyma.07G028500 or Glyma.07G001500 or Glyma.03G172700 or Glyma.08G194900 or Glyma.19G173600 or Glyma.08G225500 or Glyma.08G214300 or Glyma.13G060200 or Glyma.13G351600 or Glyma.U010400 or Glyma.15G061300 or Glyma.18G110900 or Glyma.08G029600 or Glyma.19G026600 or Glyma.07G048300 or Glyma.02G157000 or Glyma.07G011900 or Glyma.10G044700 or Glyma.18G135600 or Glyma.19G261100 or Glyma.07G011800 or Glyma.01G172400 or Glyma.16G017200 or Glyma.11G070800 or Glyma.13G351700 or Glyma.20G098300 or Glyma.13G253600 or Glyma.02G209900 or Glyma.05G042100 or Glyma.12G002600 or Glyma.11G141400 or Glyma.13G132400 or Glyma.08G195100 or Glyma.15G023000 or Glyma.13G162800 or Glyma.08G195000 | -
PROTON PPi rev vc | 0.65 PPi [c1] + 0.25 H+ [c1] + H2O [c1] + 0.35 aPPI [c1] -> H+ [v1] + 0.6 aPi [c1] + 1.4 Pi [c1] | several | - | - | -
HEXOKINASE-RXN MANNOSE c | MANNOSE + 0.35 aATP + 0.65 ATP -> 0.5 ADP + 0.5 aADP + 1.15 H+ + MANNOSE-6P | c1 | - | - | -
MANNOSE-6-PHOSPHATE-6-REDUCTASE-RXN_c | NADPH + MANNOSE-6P + 3 H+ -> NADP + MANNITOL_1P | c1 | - | Glyma.12G036700 | -
MANNITOL-1-PHOSPHATASE-RXN_c | MANNITOL_1P + H2O -> 0.7 Pi + D-Mannitol + 0.3 aPi + 1.7 H+ | c1 | - | - | -
1.1.1.255-RXN_c | NAD + D-Mannitol -> MANNOSE + NADH + H+ | c1 | - | - | -
DTMPKI-RXN:Thymidylate kinase | dTMP + 0.35 aATP + 0.65 ATP + 0.66 H+ -> 0.51 dTDP + 0.5 ADP + 0.49 dTDP + 0.5 aADP | c1 | 2.7.4.9 | Glyma.13G277200 | -
DTDPKIN-RXN:NIL | 0.51 dTDP + 0.49 dTDP + 0.15 H+ + 0.65 ATP + 0.35 aATP -> 0.51 dTTP + 0.49 dTTP + 0.5 ADP + 0.5 aADP | c1 | 2.7.4.6 | Glyma.07G115900 or Glyma.03G109500 | -
Protein Processing c | 0.1071 aATP + 0.1989 ATP + 0.306 H2O -> Protein processing cost + 0.2142 Pi + 0.153 aADP + 0.153 ADP + 0.0918 aPi + 0.1683 H+ | c1 | - | - | -
pTHR_biomass | Protein processing cost [c1] + Protein tranlocation cost [c1] + H2O [c1] + Protein polymerisation cost [c1] + Charged THR tRNAs [c1] -> 2 H+ [c1] + pTHR [b1] + THR_tRNAs [c1] | several | - | - | -
Biomass_tx | 0.198098 pPHE + 0.167373 pHIS + 0.226147 pGLU + 0.341537 pLYS + 0.33684 pSER + 0.385554 pASP + 0.207132 pTYR + 0.142032 pMET + 0.00534007 pLEU + 0.158572 pVAL + 0.232604 pALA + 0.132549 pGLN + 0.145426 pILE + 0.144716 pASN + 0.236522 pTHR + 0.177173 pARG + 0.230941 pGLY -> Protein_biomass | b1 | - | - | -
pGLU_biomass | Protein processing cost [c1] + Protein tranlocation cost [c1] + H2O [c1] + Charged GLT tRNAs [c1] + Protein polymerisation cost [c1] -> pGLU [b1] + 2 H+ [c1] + GLT_tRNAs [c1] | several | - | - | -
pILE_biomass | Protein processing cost [c1] + Protein polymerisation cost [c1] + Charged ILE tRNAs [c1] + Protein tranlocation cost [c1] + H2O [c1] -> pILE [b1] + 2 H+ [c1] + ILE_tRNAs [c1] | several | - | - | -
pASP_biomass | Protein processing cost [c1] + Protein tranlocation cost [c1] + H2O [c1] + Charged ASP tRNAs [c1] + Protein polymerisation cost [c1] -> pASP [b1] + 2 H+ [c1] + ASP_tRNAs [c1] | several | - | - | -
pMET_biomass | Protein processing cost [c1] + Charged MET tRNAs [c1] + Protein tranlocation cost [c1] + H2O [c1] + Protein polymerisation cost [c1] -> pMET [b1] + MET_tRNAs [c1] + 2 H+ [c1] | several | - | - | -
pLYS_biomass | Protein processing cost [c1] + Charged LYS tRNAs [c1] + Protein tranlocation cost [c1] + Protein polymerisation cost [c1] + H2O [c1] -> pLYS [b1] + LYS_tRNAs [c1] + 2 H+ [c1] | several | - | - | -
pARG_biomass | Protein processing cost [c1] + Protein tranlocation cost [c1] + Charged ARG tRNAs [c1] + H2O [c1] + Protein polymerisation cost [c1] -> ARG_tRNAs [c1] + pARG [b1] + 2 H+ [c1] | several | - | - | -
pGLY_biomass | Charged GLY tRNAs [c1] + Protein processing cost [c1] + Protein tranlocation cost [c1] + H2O [c1] + Protein polymerisation cost [c1] -> 2 H+ [c1] + pGLY [b1] + GLY_tRNAs [c1] | several | - | - | -
pSER_biomass | Protein processing cost [c1] + Protein tranlocation cost [c1] + H2O [c1] + Protein polymerisation cost [c1] + Charged SER tRNAs [c1] -> SER_tRNAs [c1] + pSER [b1] + 2 H+ [c1] | several | - | - | -
pLEU_biomass | Protein processing cost [c1] + Protein polymerisation cost [c1] + Protein tranlocation cost [c1] + Charged LEU tRNAs [c1] + H2O [c1] -> pLEU [b1] + 2 H+ [c1] + LEU_tRNAs [c1] | several | - | - | -
pTRP_biomass | Protein processing cost [c1] + Protein polymerisation cost [c1] + Charged TRP tRNAs [c1] + Protein tranlocation cost [c1] + H2O [c1] -> pTRP [b1] + 2 H+ [c1] + Charged TRP tRNAs [c1] | several | - | - | -
pPHE_biomass | Protein processing cost [c1] + Charged PHE tRNAs [c1] + H2O [c1] + Protein tranlocation cost [c1] + Protein polymerisation cost [c1] -> PHE_tRNAs [c1] + 2 H+ [c1] + pPHE [b1] | several | - | - | -
pVAL_biomass | Protein processing cost [c1] + H2O [c1] + Protein polymerisation cost [c1] + Protein tranlocation cost [c1] + Charged VAL tRNAs [c1] -> VAL_tRNAs [c1] + 2 H+ [c1] + pVAL [b1] | several | - | - | -
pALA_biomass | Protein processing cost [c1] + Charged ALA tRNAs [c1] + H2O [c1] + Protein tranlocation cost [c1] + Protein polymerisation cost [c1] -> ALA_tRNAs [c1] + pALA [b1] + 2 H+ [c1] | several | - | - | -
pTYR_biomass | Protein processing cost [c1] + H2O [c1] + Protein polymerisation cost [c1] + Charged TYR tRNAs [c1] + Protein tranlocation cost [c1] -> pTYR [b1] + 2 H+ [c1] + TYR_tRNAs [c1] | several | - | - | -
pPRO_biomass | Protein processing cost [c1] + Charged PRO tRNAs [c1] + Protein tranlocation cost [c1] + Protein polymerisation cost [c1] + H2O [c1] -> Charged PRO tRNAs [c1] + 2 H+ [c1] + pPRO [b1] | several | - | - | -
pASN_biomass | Protein processing cost [c1] + Charged ASN tRNAs [c1] + H2O [c1] + Protein tranlocation cost [c1] + Protein polymerisation cost [c1] -> ASN_tRNAs [c1] + pASN [b1] + 2 H+ [c1] | several | - | - | -
pGLN_biomass | Protein processing cost [c1] + Protein polymerisation cost [c1] + Protein tranlocation cost [c1] + H2O [c1] + Charged GLN tRNAs [c1] -> GLN_tRNAs [c1] + pGLN [b1] + 2 H+ [c1] | several | - | - | -
pHIS_biomass | Protein processing cost [c1] + Charged HIS tRNAs [c1] + Protein tranlocation cost [c1] + Protein polymerisation cost [c1] + H2O [c1] -> HIS_tRNAs [c1] + pHIS [b1] + 2 H+ [c1] | several | - | - | -
pCYS_biomass | Protein processing cost [c1] + Charged CYS tRNAs [c1] + H2O [c1] + Protein tranlocation cost [c1] + Protein polymerisation cost [c1] -> Charged CYS tRNAs [c1] + 2 H+ [c1] + pCYS [b1] | several | - | - | -
PROTON ATPase c | 0.45 H+ [c1] + H2O [c1] + 0.65 ATP [c1] + 0.35 aATP [c1] -> 0.7 Pi [c1] + 0.5 ADP [c1] + H+ [e1] + 0.3 aPi [c1] + 0.5 aADP [c1] | several | - | - | -
AMP ATP xc | 0.35 aATP [c1] + 0.65 ATP [c1] + AMP [compartment x1] + 0.35 H+ [compartment x1] <-> 0.65 ATP [compartment x1] + 0.35 aATP [compartment x1] + 0.35 H+ [c1] + AMP [c1] | several | - | - | -
HYPO Alpha-Beta-Oxidation | 8 H2O + CPD-14927 + 7 CO-A + 2-KETOGLUTARATE + 0.7 aATP + NADPH + 1.3 ATP + 7 NAD + 7 OXYGEN-MOLECULE -> 6 HYDROGEN-PEROXIDE + 0.7 aPPI + NADP + 3 PROPIONYL-COA + Succinate + 7 H+ + 2 AMP + ISOBUTYRYL-COA + 3 ACETYL-COA + 2 CARBON-DIOXIDE + 1.3 PPi + 7 NADH | compartment x1 | - | - | -
HYPO IPP biosynthesis | 3 ACETYL-COA + 1.26 H+ + H2O + 2 NADPH + 1.95 ATP + 1.05 aATP -> 2 NADP + 0.51 DELTA3-ISOPENTENYL-PP + 3 CO-A + 0.3 aPi + 0.7 Pi + 1.5 ADP + 1.5 aADP + CARBON-DIOXIDE + 0.49 DELTA3-ISOPENTENYL-PP | c1 | - | - | -
ATPase_tx | 0.35 aATP + H2O + 0.65 ATP -> 0.7 Pi + 0.5 aADP + 0.3 aPi + 0.5 ADP + 0.55 H+ + ATPase_NADPHoxidase_constraint + Light_dark_maintainence_constraint | c1 | - | - | -
NADPHoxm_tx | H+ [m1] + 0.5 OXYGEN-MOLECULE [m1] + NADPH [m1] + 3 ATPase_NADPHoxidase_constraint [c1] -> NADP [m1] + H2O [m1] | several | - | - | -
NADPHoxc_tx | 0.5 OXYGEN-MOLECULE + NADPH + H+ + 3 ATPase_NADPHoxidase_constraint -> NADP + H2O | c1 | - | - | -
NADPHoxp_tx | H+ [compartment p1] + NADPH [compartment p1] + 0.5 OXYGEN-MOLECULE [compartment p1] + 3 ATPase_NADPHoxidase_constraint [c1] -> H2O [compartment p1] + NADP [compartment p1] | several | - | - | -
Protein Translocation c | 0.50575 aATP + 0.93925 ATP + 1.445 H2O -> 0.4335 aPi + 1.0115 Pi + Protein tranlocation cost + 0.7225 ADP + 0.79475 H+ + 0.7225 aADP | c1 | - | - | -
Plastidial ATP Synthase p | 0.6 aADP [compartment p1] + 2.4 ADP [compartment p1] + 3 Pi [compartment p1] + 14 H+ [compartment l1] -> 11.3 H+ [compartment p1] + 3 H2O [compartment p1] + 2.7 ATP [compartment p1] + 0.3 aATP [compartment p1] | several | - | - | -
RXN-11832 | 0.9 ATP [compartment p1] + CMP [compartment p1] + 0.1 aATP [compartment p1] + 0.31 H+ [c1] -> 0.79 CDP [compartment p1] + 0.2 aADP [compartment p1] + 0.21 CDP [compartment p1] + 0.8 ADP [compartment p1] | several | - | Glyma.07G121000 or Glyma.12G004200 or Glyma.03G102700 or Glyma.09G232300 | -
CDPREDUCT-RXN:NIL | Reduced thioredoxin + 0.79 CDP + 0.21 CDP -> 0.79 dCDP + H2O + 0.21 dCDP + Oxidized thioredoxin | compartment p1 | 1.17.4.1 | - | -
DCDPKIN-RXN:NIL | 0.79 dCDP + 0.21 dCDP + 0.1 H+ + 0.9 ATP + 0.1 aATP -> 0.2 aADP + 0.21 dCTP + 0.79 dCTP + 0.8 ADP | compartment p1 | 2.7.4.6 | Glyma.03G109500 or Glyma.07G115900 | -
HYPO HMBPP synthesis | Pyruvate + 2 Reduced_ferredoxins + 0.79 CTP + 0.21 CTP + 0.1 aATP + Glyceraldehyde3-phosphate + NADPH + 2.65 H+ + 0.9 ATP -> 0.2 aADP + 0.8 ADP + 2 Oxidized_ferredoxins + 0.79 HYDROXY-METHYL-BUTENYL-DIP + 0.45 bPPI + 0.21 HYDROXY-METHYL-BUTENYL-DIP + NADP + 0.55 PPi + H2O + CARBON-DIOXIDE + CMP | compartment p1 | - | - | -
RXN-12002 | UMP + 0.9 ATP + 0.1 aATP + 0.29 H+ -> 0.2 aADP + 0.8 ADP + 0.19 aUDP + 0.81 UDP | compartment p1 | - | Glyma.10G065100 or Glyma.12G004200 or Glyma.03G102700 or Glyma.10G201400 or Glyma.13G149900 or Glyma.07G121000 or Glyma.15G239100 or Glyma.05G095600 or Glyma.20G189000 or Glyma.09G232300 or Glyma.08G147500 or Glyma.05G189900 | -
UDPREDUCT-RXN:NIL | Reduced thioredoxin + 0.81 UDP + 0.19 aUDP -> Oxidized thioredoxin + 0.81 dUDP + H2O + 0.19 dUDP | compartment p1 | 1.17.4.1 | - | -
DUDPKIN-RXN:NIL | 0.19 dUDP + 0.81 dUDP + 0.1 H+ + 0.9 ATP + 0.1 aATP -> 0.81 dUTP + 0.19 dUTP + 0.8 ADP + 0.2 aADP | compartment p1 | 2.7.4.6 | Glyma.03G109500 or Glyma.07G115900 | -
DUTP-PYROP-RXN:dUTP pyrophosphatase | H2O + 0.81 dUTP + 0.19 dUTP -> dUMP + 1.64 H+ + 0.45 bPPI + 0.55 PPi | compartment p1 | 3.6.1.23 | Glyma.18G048400 or Glyma.14G207800 | -
dUMP_pc | dUMP [compartment p1] <-> dUMP [c1] | several | - | - | -
dUMP_mc | dUMP [m1] <-> dUMP [c1] | several | - | - | -
RXN-9650:3-oxoacyl-[acyl-carrier protein] synthase | H+ + Hexanoyl_ACPs + MALONYL-COA -> 3 Oxo octanoyl ACPs + CARBON-DIOXIDE + CO-A | compartment p1 | 2.3.1.41 | - | -
H_im | H+ [compartment i1] -> H+ [m1] | several | - | - | -
H2O_pc | H2O [compartment p1] <-> H2O [c1] | several | - | - | -
RXN-14903 | L-Proline [m1] + UBIQUINONE [mc1] -> UBIQUINOL [mc1] + H+ [c1] + L-DELTA-PYRROLINE_5-CARBOXYLATE [m1] | several | - | Glyma.19G042900 or Glyma.18G278900 or Glyma.19G043000 or Glyma.08G255900 or Glyma.13G049700 | -
ACETALD_mc | Acetaldehyde [m1] <-> Acetaldehyde [c1] | several | - | - | -
1.1.1.178-RXN | NAD [compartment x1] + 2-METHYL-3-HYDROXY-BUTYRYL-COA [m1] -> 2-METHYL-ACETO-ACETYL-COA [m1] + H+ [compartment x1] + NADH [compartment x1] | several | - | - | -
2-METHYL-ACETO-ACETYL-COA_xc | 2-METHYL-ACETO-ACETYL-COA (2_METHYL_ACETO_ACETYL_COA_x1) <-> 2-METHYL-ACETO-ACETYL-COA (2_METHYL_ACETO_ACETYL_COA_c1) | m1 | - | - | -
2-METHYL-ACETO-ACETYL-COA_mc | 2-METHYL-ACETO-ACETYL-COA (2_METHYL_ACETO_ACETYL_COA_m1) <-> 2-METHYL-ACETO-ACETYL-COA (2_METHYL_ACETO_ACETYL_COA_c1) | m1 | - | - | -
SUCCINATE COA LIGASE GDP FORMING RXN m | 0.8 aGDP + Pi + SUC-COA + 0.2 GDP -> Succinate + 0.1 aGTP + 0.9 GTP + CO-A + 0.7 H+ | m1 | - | - | -
HYPO GGPP biosynthesis | 2.37 DELTA3-ISOPENTENYL-PP + 0.63 DELTA3-ISOPENTENYL-PP + 0.79 CPD-4211 + 0.21 CPD-4211 -> 0.21 GERANYLGERANYL-PP + 1.98 H+ + 1.35 bPPI + 0.79 GERANYLGERANYL-PP + 1.65 PPi | compartment p1 | - | - | -
HYPO lycopene biosynthesis | 0.42 GERANYLGERANYL-PP + 1.58 GERANYLGERANYL-PP + 4 PLASTOQUINONE -> 4 PLASTOQUINOL_1 + 1.32 H+ + 0.9 bPPI + CPD1F-114 + 1.1 PPi | compartment p1 | - | - | -
PLASTOQUINOL--PLASTOCYANIN-REDUCTASE-RXN:Plastoquinol--plastocyanin reductase | 2 H+ [compartment p1] + PLASTOQUINOL_1 [compartment p1] + 2 Oxidized_Plastocyanins [compartment p1] -> 2 Plastocyanin_Reduced [compartment p1] + PLASTOQUINONE [compartment p1] + 4 H+ [compartment l1] | several | 1.10.99.1 | Glyma.01G058600 or Glyma.12G199400 or Glyma.13G302900 | -
Ferredoxin Plastoquinone Reductase p | 2 Reduced_ferredoxins + 2 H+ + PLASTOQUINONE -> 2 Oxidized_ferredoxins + PLASTOQUINOL_1 | compartment p1 | - | - | -
Plastoquinol Oxidase p | OXYGEN-MOLECULE + 2 PLASTOQUINOL_1 -> 2 PLASTOQUINONE + 2 H2O | compartment p1 | - | - | - Closed in the default model.
NADPH Dehydrogenase p | 2 Reduced_ferredoxins [compartment p1] + 6 H+ [compartment p1] + PLASTOQUINONE [compartment p1] -> PLASTOQUINOL_1 [compartment p1] + 2 Oxidized_ferredoxins [compartment p1] + 4 H+ [compartment l1] | several | - | - | - Closed in the default model.
HYPO phytol biosynthesis | 0.21 GERANYLGERANYL-PP + 3 NADPH + 2.34 H+ + 0.79 GERANYLGERANYL-PP + H2O -> 3 NADP + 0.55 PPi + 0.45 bPPI + Phytol | compartment p1 | - | - | -
HYPO Phytol -greater_than Phytenate | H2O + Phytol + 2 NAD -> 2 NADH + 3 H+ + CPD-14927 | compartment p1 | - | - | -
Phytenate transport | CPD-14927 [compartment p1] <-> CPD-14927 [c1] | several | - | - | -
Phytenate transport | CPD-14927 [compartment x1] <-> CPD-14927 [c1] | several | - | - | -
RXN0-5330:NADH dehydrogenase (ubiquinone) | H+ [m1] + NADPH [m1] + UBIQUINONE [mi1] -> NADP [m1] + UBIQUINOL [mi1] | several | 1.6.5.- | Glyma.12G201300 or Glyma.05G195400 or Glyma.04G132100 or Glyma.06G298300 or Glyma.13G030800 or Glyma.12G106900 or Glyma.14G194600 or Glyma.12G093900 or Glyma.13G300900 or Glyma.12G107000 or Glyma.07G189900 or Glyma.06G298200 or Glyma.11G179400 or Glyma.13G246600 or Glyma.18G061700 or Glyma.12G094100 or Glyma.08G058000 or Glyma.08G003000 or Glyma.08G059300 or Glyma.11G173700 or Glyma.07G191200 or Glyma.11G179300 or Glyma.15G067300 or Glyma.02G227700 | -
GLYCOLLATE_pc | Glycolate [compartment p1] <-> Glycolate [c1] | several | - | - | -
GLYCERATE GLYCOLLATE pc | Glycerate [c1] + Glycolate [compartment p1] <-> Glycerate [compartment p1] + Glycolate [c1] | several | - | - | -
Glycolate_xc | Glycolate [compartment x1] <-> Glycolate [c1] | several | - | - | -
RXN-9654:3-oxoacyl-[acyl-carrier protein] synthase | H+ + MALONYL-COA + Myristoyl_ACPs -> 3 oxo palmitoyl ACPs + CARBON-DIOXIDE + CO-A | compartment p1 | 2.3.1.41 | - | -
MALATE-DEHYDROGENASE-NADP-RXN | H+ + NADPH + OXALACETIC_ACID -> NADP + L-Malate | compartment p1 | - | Glyma.10G197700 or Glyma.20G192200 | -
CYS_mc | 0.08 CYS [m1] + 0.92 L-Cysteine [m1] + 0.08 H+ [m1] <-> L-Cysteine [c1] | several | - | - | -
CYS PROTON vc | H+ [v1] + L-Cysteine [c1] -> H+ [c1] + L-Cysteine [v1] | several | - | - | -
CYS PROTON rev vc | H+ [v1] + L-Cysteine [v1] -> L-Cysteine [c1] + H+ [c1] | several | - | - | -
sCYS_biomass | L-Cysteine [c1] -> sCYS [b1] | several | - | - | -
CYS_v_dielTransfer | L-Cysteine [v1] -> L-Cysteine [v2] | several | - | - | -
CYS PROTON rev vc | L-Cysteine [v2] + H+ [v2] -> L-Cysteine [c2] + H+ [c2] | several | - | - | -
CYS_mc | 0.08 CYS [m2] + 0.92 L-Cysteine [m2] + 0.08 H+ [m2] <-> L-Cysteine [c2] | several | - | - | -
LCYSDESULF-RXN:NIL | L-Cysteine + H2O -> H2S + NH3 + Pyruvate + H+ | c2 | 4.4.1.1 | - | -
CYS PROTON vc | H+ [v2] + L-Cysteine [c2] -> H+ [c2] + L-Cysteine [v2] | several | - | - | -
sCYS_biomass | L-Cysteine [c2] -> sCYS [b2] | several | - | - | -
RXN0-5330:NADH dehydrogenase (ubiquinone) | H+ [m1] + NADPH [m1] + UBIQUINONE [mc1] -> NADP [m1] + UBIQUINOL [mc1] | several | 1.6.5.- | Glyma.12G201300 or Glyma.05G195400 or Glyma.04G132100 or Glyma.06G298300 or Glyma.13G030800 or Glyma.12G106900 or Glyma.14G194600 or Glyma.12G093900 or Glyma.13G300900 or Glyma.12G107000 or Glyma.07G189900 or Glyma.06G298200 or Glyma.11G179400 or Glyma.13G246600 or Glyma.18G061700 or Glyma.12G094100 or Glyma.08G058000 or Glyma.08G003000 or Glyma.08G059300 or Glyma.11G173700 or Glyma.07G191200 or Glyma.11G179300 or Glyma.15G067300 or Glyma.02G227700 | -
NITRITE_pc | H+ [c1] + Nitrite [c1] -> H+ [compartment p1] + Nitrite [compartment p1] | several | - | - | -
DIACYLGLYCEROL_pr | 1,2-Diacyl-sn-glycerol [compartment p1] <-> 1,2-Diacyl-sn-glycerol [r1] | several | - | - | -
O2_ec | OXYGEN-MOLECULE [e1] <-> OXYGEN-MOLECULE [c1] | several | - | - | -
RXN 12541 c | 2 FeII + 2 OXYGEN-MOLECULE -> 2 FeIII + 2 SUPER-OXIDE | c1 | - | - | -
O2_mc | OXYGEN-MOLECULE [m1] <-> OXYGEN-MOLECULE [c1] | several | - | - | -
O2_pc | OXYGEN-MOLECULE [compartment p1] <-> OXYGEN-MOLECULE [c1] | several | - | - | -
RXN0-1483:Ferroxidase | OXYGEN-MOLECULE + 4 H+ + 4 FeII -> 2 H2O + 4 FeIII | c1 | 1.16.3.1 | Glyma.11G232600 or Glyma.03G007300 or Glyma.02G262500 or Glyma.03G050100 or Glyma.18G024600 or Glyma.14G056800 or Glyma.14G197500 or Glyma.18G205800 or Glyma.01G124500 or Glyma.02G230400 or Glyma.07G155200 or Glyma.19G118800 or Glyma.05G095400 or Glyma.18G004600 | -
O2_xc | OXYGEN-MOLECULE [compartment x1] <-> OXYGEN-MOLECULE [c1] | several | - | - | -
Protein Polymerisation c | 0.7 aGTP + 1.3 GTP + 2 H2O -> 1.4 Pi + Protein polymerisation cost + 0.6 aPi + 1.1 H+ + GDP + aGDP | c1 | - | - | -
Pi_ec | Pi [e1] + 3 H+ [e1] -> 2.7 H+ [c1] + 0.3 aPi [c1] + 0.7 Pi [c1] | several | - | - | -
Mehler Reaction p | Reduced_ferredoxins + OXYGEN-MOLECULE -> SUPER-OXIDE + Oxidized_ferredoxins | compartment p1 | - | - | -
UREA_mc | Urea [m1] <-> Urea [c1] | several | - | - | -
Ca_ec | CAII [e1] -> CAII [c1] | several | - | - | -
CA2 rev vc | 3 H+ [v1] + CAII [c1] -> CAII [v1] + 3 H+ [c1] | several | - | - | -
Ca_biomass | CAII [v1] -> Ca [b1] | several | - | - | -
LEU_mc | L-Leucine [m1] <-> L-Leucine [c1] | several | - | - | -
LEU_pc | L-Leucine [compartment p1] <-> L-Leucine [c1] | several | - | - | -
LEU PROTON vc | L-Leucine [c1] + H+ [v1] -> H+ [c1] + L-Leucine [v1] | several | - | - | -
LEU PROTON rev vc | H+ [v1] + L-Leucine [v1] -> L-Leucine [c1] + H+ [c1] | several | - | - | -
sLEU_biomass | L-Leucine [c1] -> sLEU [b1] | several | - | - | -
LEU_v_dielTransfer | L-Leucine [v1] -> L-Leucine [v2] | several | - | - | -
LEU PROTON rev vc | L-Leucine [v2] + H+ [v2] -> L-Leucine [c2] + H+ [c2] | several | - | - | -
LEU_mc | L-Leucine [m2] <-> L-Leucine [c2] | several | - | - | -
LEU_pc | L-Leucine [compartment p2] <-> L-Leucine [c2] | several | - | - | -
LEU PROTON vc | L-Leucine [c2] + H+ [v2] -> H+ [c2] + L-Leucine [v2] | several | - | - | -
sLEU_biomass | L-Leucine [c2] -> sLEU [b2] | several | - | - | -
NH3_pc | NH3 [compartment p1] <-> NH3 [c1] | several | - | - | -
3 HYDROXY PROPIONATE mc | 3-HYDROXY-PROPIONATE [m1] <-> 3-HYDROXY-PROPIONATE [c1] | several | - | - | -
3 HYDROXY PROPIONATE xc | 3-HYDROXY-PROPIONATE [compartment x1] <-> 3-HYDROXY-PROPIONATE [c1] | several | - | - | -
2-METHYLACYL-COA-DEHYDROGENASE-RXN:2-methylacyl-CoA dehydrogenase | 2-METHYL-BUTYRYL-COA [m1] + UBIQUINONE [mi1] -> CPD-1083 [m1] + UBIQUINOL [mi1] | several | 1.3.99.12 | - | -
LYS_pc | L-Lysine [compartment p1] <-> L-Lysine [c1] | several | - | - | -
LYS PROTON vc | L-Lysine [c1] + H+ [v1] -> H+ [c1] + L-Lysine [v1] | several | - | - | -
LYS PROTON rev vc | L-Lysine [v1] + H+ [v1] -> H+ [c1] + L-Lysine [c1] | several | - | - | -
LYS ORNITHINE mc | L-ORNITHINE [c1] + L-Lysine [m1] <-> L-ORNITHINE [m1] + L-Lysine [c1] | several | - | - | -
ARG LYS mc | L-Lysine [c1] + L-Arginine [m1] <-> L-Arginine [c1] + L-Lysine [m1] | several | - | - | -
ARG PROTON vc | L-Arginine [c1] + H+ [v1] -> H+ [c1] + L-Arginine [v1] | several | - | - | -
ARG PROTON rev vc | H+ [v1] + L-Arginine [v1] -> L-Arginine [c1] + H+ [c1] | several | - | - | -
ARG HIS mc | L-Histidine [c1] + L-Arginine [m1] <-> L-Arginine [c1] + L-Histidine [m1] | several | - | - | -
ARG_pc | 0.07 ARG [compartment p1] + 0.93 L-Arginine [compartment p1] + 0.07 H+ [compartment p1] <-> L-Arginine [c1] | several | - | - | -
ARG CITRULLINE mc | L-CITRULLINE [c1] + L-Arginine [m1] <-> L-CITRULLINE [m1] + L-Arginine [c1] | several | - | - | -
ARG ORNITHINE mc | L-ORNITHINE [c1] + L-Arginine [m1] <-> L-Arginine [c1] + L-ORNITHINE [m1] | several | - | - | -
ARG_mc | L-Arginine [m1] <-> L-Arginine [c1] | several | - | - | -
sARG_biomass | L-Arginine [c1] -> sARG [b1] | several | - | - | -
HIS ORNITHINE mc | L-ORNITHINE [c1] + L-Histidine [m1] <-> L-ORNITHINE [m1] + L-Histidine [c1] | several | - | - | -
HIS CITRULLINE mc | L-CITRULLINE [c1] + L-Histidine [m1] <-> L-CITRULLINE [m1] + L-Histidine [c1] | several | - | - | -
HIS PROTON vc | L-Histidine [c1] + H+ [v1] -> bHIS [v1] | several | - | - | -
HIS PROTON rev vc | bHIS [v1] + H+ [v1] -> 2 H+ [c1] + L-Histidine [c1] | several | - | - | -
HIS_pc | L-Histidine [compartment p1] <-> L-Histidine [c1] | several | - | - | -
sHIS_biomass | L-Histidine [c1] -> sHIS [b1] | several | - | - | -
HIS v1 dielTransfer | bHIS [v1] -> bHIS [v2] | several | - | - | -
ORNITHINE CITRULLINE mc | L-CITRULLINE [c1] + L-ORNITHINE [m1] <-> L-ORNITHINE [c1] + L-CITRULLINE [m1] | several | - | - | -
ORNITHINE CITRULLINE pc | L-ORNITHINE [compartment p1] + L-CITRULLINE [c1] <-> L-ORNITHINE [c1] + L-CITRULLINE [compartment p1] | several | - | - | -
L CITRULLINE pc | L-CITRULLINE [compartment p1] <-> L-CITRULLINE [c1] | several | - | - | -
ARG_v_dielTransfer | L-Arginine [v1] -> L-Arginine [v2] | several | - | - | -
sLYS_biomass | L-Lysine [c1] -> sLYS [b1] | several | - | - | -
LYS_v_dielTransfer | L-Lysine [v1] -> L-Lysine [v2] | several | - | - | -
PALMITATE_xc | Palmitate [compartment x1] <-> Palmitate [c1] | several | - | - | -
PALMITATE_pc | Palmitate [compartment p1] <-> Palmitate [c1] | several | - | - | -
NH3_mc | NH3 [m1] <-> NH3 [c1] | several | - | - | -
FUM_pc | Fumarate [compartment p1] <-> Fumarate [c1] | several | - | - | -
sFUM_biomass | Fumarate [c1] -> sFUM [b1] | several | - | - | -
FUM PROTON vc | 2 H+ [v1] + Fumarate [c1] <-> 0.08 aFUM [v1] + 0.92 Fumarate [v1] + 1.92 H+ [c1] | several | - | - | -
PHOSPHORYL-CHOLINE_mc | PHOSPHORYL-CHOLINE [m1] + 0.06 H+ [c1] <-> 0.06 PHOSPHORYL-CHOLINE [c1] + 0.94 PHOSPHORYL-CHOLINE [c1] | several | - | - | -
H_xc | H+ [compartment x1] <-> H+ [c1] | several | - | - | -
Mg_ec | MGII [e1] -> MGII [c1] | several | - | - | -
MG2 rev vc | 2 H+ [v1] + MGII [c1] -> 2 H+ [c1] + MGII [v1] | several | - | - | -
Mg_biomass | MGII [v1] -> Mg [b1] | several | - | - | -
dTMP_mc | dTMP [m1] <-> dTMP [c1] | several | - | - | -
THF_pc | Tetrahydrofolate [compartment p1] <-> Tetrahydrofolate [c1] | several | - | - | -
THF_mc | Tetrahydrofolate [m1] <-> Tetrahydrofolate [c1] | several | - | - | -
RXN0-5330:NADH dehydrogenase (ubiquinone) | H+ [c1] + UBIQUINONE [mc1] + NADH [c1] -> NAD [c1] + UBIQUINOL [mc1] | several | 1.6.5.- | Glyma.12G201300 or Glyma.05G195400 or Glyma.04G132100 or Glyma.06G298300 or Glyma.13G030800 or Glyma.12G106900 or Glyma.14G194600 or Glyma.12G093900 or Glyma.13G300900 or Glyma.12G107000 or Glyma.07G189900 or Glyma.06G298200 or Glyma.11G179400 or Glyma.13G246600 or Glyma.18G061700 or Glyma.12G094100 or Glyma.08G058000 or Glyma.08G003000 or Glyma.08G059300 or Glyma.11G173700 or Glyma.07G191200 or Glyma.11G179300 or Glyma.15G067300 or Glyma.02G227700 | -
TRP_pc | L-Tryptophan [compartment p1] <-> L-Tryptophan [c1] | several | - | - | -
TRP PROTON vc | L-Tryptophan [c1] + H+ [v1] -> L-Tryptophan [v1] + H+ [c1] | several | - | - | -
TRP PROTON rev vc | L-Tryptophan [v1] + H+ [v1] -> L-Tryptophan [c1] + H+ [c1] | several | - | - | -
sTRP_biomass | L-Tryptophan [c1] -> sTRP [b1] | several | - | - | -
TRP_v_dielTransfer | L-Tryptophan [v1] -> L-Tryptophan [v2] | several | - | - | -
TRP PROTON rev vc | L-Tryptophan [v2] + H+ [v2] -> L-Tryptophan [c2] + H+ [c2] | several | - | - | -
TRP_pc | L-Tryptophan [compartment p2] <-> L-Tryptophan [c2] | several | - | - | -
TRP PROTON vc | L-Tryptophan [c2] + H+ [v2] -> L-Tryptophan [v2] + H+ [c2] | several | - | - | -
sTRP_biomass | L-Tryptophan [c2] -> sTRP [b2] | several | - | - | -
GLYCEROL 3P pc | GLYCEROL-3P [compartment p1] <-> GLYCEROL-3P [c1] | several | - | - | -
GLYCEROL 3P pc | GLYCEROL-3P [m1] <-> GLYCEROL-3P [c1] | several | - | - | -
RXN0-5260:Glycerol-3-phosphate dehydrogenase | GLYCEROL-3P [c1] + UBIQUINONE [mc1] -> DIHYDROXY-ACETONE-PHOSPHATE [c1] + UBIQUINOL [mc1] | several | 1.1.5.3 | Glyma.02G165500 or Glyma.20G183100 or Glyma.02G165500 or Glyma.20G183100 or Glyma.10G207700 or Glyma.10G207700 | -
Glycerol_biomass | GLYCEROL-3P [c1] -> Glycerol [b1] | several | - | - | -
INORGPYROPHOSPHAT-RXN:Inorganic pyrophosphatase | 0.55 PPi + H2O + 0.45 PPI -> 2 Pi + 0.55 H+ | m1 | 3.6.1.1 | Glyma.04G028800 or Glyma.17G108500 or Glyma.03G262000 or Glyma.07G011700 or Glyma.10G147500 or Glyma.15G023100 or Glyma.07G028500 or Glyma.07G001500 or Glyma.03G172700 or Glyma.08G194900 or Glyma.19G173600 or Glyma.08G225500 or Glyma.08G214300 or Glyma.13G060200 or Glyma.13G351600 or Glyma.U010400 or Glyma.15G061300 or Glyma.18G110900 or Glyma.08G029600 or Glyma.19G026600 or Glyma.07G048300 or Glyma.02G157000 or Glyma.07G011900 or Glyma.10G044700 or Glyma.18G135600 or Glyma.19G261100 or Glyma.07G011800 or Glyma.01G172400 or Glyma.16G017200 or Glyma.11G070800 or Glyma.13G351700 or Glyma.20G098300 or Glyma.13G253600 or Glyma.02G209900 or Glyma.05G042100 or Glyma.12G002600 or Glyma.11G141400 or Glyma.13G132400 or Glyma.08G195100 or Glyma.15G023000 or Glyma.13G162800 or Glyma.08G195000 | -
GLC_ec | beta-D-Glucose [e1] + H+ [e1] -> beta-D-Glucose [c1] + H+ [c1] | several | - | - | -
RXN-9653:3-oxoacyl-[acyl-carrier protein] synthase | Dodecanoyl_ACPs + MALONYL-COA + H+ -> CARBON-DIOXIDE + 3 oxo myristoyl ACPs + CO-A | compartment p1 | 2.3.1.41 | - | -
AMP_pc | AMP [compartment p1] <-> AMP [c1] | several | - | - | -
ILE_pc | L-Isoleucine [compartment p1] <-> L-Isoleucine [c1] | several | - | - | -
ILE_mc | L-Isoleucine [m1] <-> L-Isoleucine [c1] | several | - | - | -
ILE PROTON vc | H+ [v1] + L-Isoleucine [c1] -> L-Isoleucine [v1] + H+ [c1] | several | - | - | -
ILE PROTON rev vc | H+ [v1] + L-Isoleucine [v1] -> L-Isoleucine [c1] + H+ [c1] | several | - | - | -
sILE_biomass | L-Isoleucine [c1] -> sILE [b1] | several | - | - | -
ILE_v_dielTransfer | L-Isoleucine [v1] -> L-Isoleucine [v2] | several | - | - | -
ILE PROTON rev vc | H+ [v2] + L-Isoleucine [v2] -> L-Isoleucine [c2] + H+ [c2] | several | - | - | -
ILE_pc | L-Isoleucine [compartment p2] <-> L-Isoleucine [c2] | several | - | - | -
ILE_mc | L-Isoleucine [m2] <-> L-Isoleucine [c2] | several | - | - | -
ILE PROTON vc | H+ [v2] + L-Isoleucine [c2] -> L-Isoleucine [v2] + H+ [c2] | several | - | - | -
sILE_biomass | L-Isoleucine [c2] -> sILE [b2] | several | - | - | -
SERINE-GLYOXYLATE-AMINOTRANSFERASE-RXN:Serine--glyoxylate aminotransferase | Glyoxalate + L-Serine -> OH-PYR + Glycine | compartment x1 | 2.6.1.45 | Glyma.08G302600 or Glyma.18G116900 or Glyma.10G122900 | -
GLY_xc | Glycine [compartment x1] <-> Glycine [c1] | several | - | - | -
GLY PROTON vc | Glycine [c1] + H+ [v1] -> H+ [c1] + Glycine [v1] | several | - | - | -
GLY PROTON rev vc | Glycine [v1] + H+ [v1] -> Glycine [c1] + H+ [c1] | several | - | - | -
GLY_mc | Glycine [m1] <-> Glycine [c1] | several | - | - | -
GLY_pc | Glycine [compartment p1] <-> Glycine [c1] | several | - | - | -
sGLY_biomass | Glycine [c1] -> sGLY [b1] | several | - | - | -
GLY_v_dielTransfer | Glycine [v1] -> Glycine [v2] | several | - | - | -
HYDROXYPYRUVATE REDUCTASE RXN NAD x | NADH + H+ + OH-PYR -> Glycerate + NAD | compartment x1 | - | Glyma.03G020000 or Glyma.07G019900 or Glyma.03G019900 or Glyma.07G081900 or Glyma.20G107800 or Glyma.18G237800 or Glyma.09G255200 or Glyma.10G281400 or Glyma.07G082000 or Glyma.07G081800 or Glyma.08G205000 or Glyma.04G110700 or Glyma.07G082100 | -
Glycerate_xc | Glycerate [compartment x1] <-> Glycerate [c1] | several | - | - | -
GLUTACONYL-COA-DECARBOXYLASE-RXN | GLUTACONYL-COA + H+ -> CARBON-DIOXIDE + CROTONYL-COA | compartment x1 | - | - | -
3-HYDROXBUTYRYL-COA-DEHYDRATASE-RXN:NIL | H2O + CROTONYL-COA -> CPD-650 | compartment x1 | 4.2.1.55 | Glyma.01G088700 or Glyma.17G027600 or Glyma.07G239200 or Glyma.07G246300 or Glyma.17G027700 or Glyma.17G034100 | -
BHBDCLOS-RXN:NIL | CPD-650 + NAD -> NADH + ACETOACETYL-COA + H+ | compartment x1 | 1.1.1.35 | Glyma.17G027600 or Glyma.07G246300 or Glyma.17G027700 | -
PHOSPHORYL-ETHANOLAMINE_mc | 0.04 PHOSPHORYL-ETHANOLAMINE [m1] + 0.96 PHOSPHORYL-ETHANOLAMINE [m1] + 0.09 H+ [c1] <-> 0.87 PHOSPHORYL-ETHANOLAMINE [c1] + 0.13 PHOSPHORYL-ETHANOLAMINE [c1] | several | - | - | -
RXN-9651:3-oxoacyl-[acyl-carrier protein] synthase | H+ + MALONYL-COA + Octanoyl_ACPs -> CARBON-DIOXIDE + CO-A + 3 oxo decanoyl ACPs | compartment p1 | 2.3.1.41 | - | -
RXN0-5330:NADH dehydrogenase (ubiquinone) | H+ [m1] + UBIQUINONE [mc1] + NADH [m1] -> UBIQUINOL [mc1] + NAD [m1] | several | 1.6.5.- | Glyma.12G201300 or Glyma.05G195400 or Glyma.04G132100 or Glyma.06G298300 or Glyma.13G030800 or Glyma.12G106900 or Glyma.14G194600 or Glyma.12G093900 or Glyma.13G300900 or Glyma.12G107000 or Glyma.07G189900 or Glyma.06G298200 or Glyma.11G179400 or Glyma.13G246600 or Glyma.18G061700 or Glyma.12G094100 or Glyma.08G058000 or Glyma.08G003000 or Glyma.08G059300 or Glyma.11G173700 or Glyma.07G191200 or Glyma.11G179300 or Glyma.15G067300 or Glyma.02G227700 | -
SO4_ec | Sulfate [e1] + 3 H+ [e1] -> Sulfate [c1] + 3 H+ [c1] | several | - | - | -
SO4_pc | Sulfate [compartment p1] <-> Sulfate [c1] | several | - | - | -
RXN0-5330:NADH dehydrogenase (ubiquinone) | H+ [m1] + NADH [m1] + UBIQUINONE [mi1] -> NAD [m1] + UBIQUINOL [mi1] | several | 1.6.5.- | Glyma.12G201300 or Glyma.05G195400 or Glyma.04G132100 or Glyma.06G298300 or Glyma.13G030800 or Glyma.12G106900 or Glyma.14G194600 or Glyma.12G093900 or Glyma.13G300900 or Glyma.12G107000 or Glyma.07G189900 or Glyma.06G298200 or Glyma.11G179400 or Glyma.13G246600 or Glyma.18G061700 or Glyma.12G094100 or Glyma.08G058000 or Glyma.08G003000 or Glyma.08G059300 or Glyma.11G173700 or Glyma.07G191200 or Glyma.11G179300 or Glyma.15G067300 or Glyma.02G227700 | -
THR_pc | L-Threonine [compartment p1] <-> L-Threonine [c1] | several | - | - | -
THR PROTON vc | H+ [v1] + L-Threonine [c1] -> L-Threonine [v1] + H+ [c1] | several | - | - | -
THR PROTON rev vc | H+ [v1] + L-Threonine [v1] -> H+ [c1] + L-Threonine [c1] | several | - | - | -
sTHR_biomass | L-Threonine [c1] -> sTHR [b1] | several | - | - | -
THR_v_dielTransfer | L-Threonine [v1] -> L-Threonine [v2] | several | - | - | -
THR PROTON rev vc | L-Threonine [v2] + H+ [v2] -> L-Threonine [c2] + H+ [c2] | several | - | - | -
THR PROTON vc | H+ [v2] + L-Threonine [c2] -> L-Threonine [v2] + H+ [c2] | several | - | - | -
THR_pc | L-Threonine [compartment p2] <-> L-Threonine [c2] | several | - | - | -
sTHR_biomass | L-Threonine [c2] -> sTHR [b2] | several | - | - | -
MET_pc | L-Methionine [compartment p1] <-> L-Methionine [c1] | several | - | - | -
MET PROTON vc | L-Methionine [c1] + H+ [v1] -> L-Methionine [v1] + H+ [c1] | several | - | - | -
MET PROTON rev vc | L-Methionine [v1] + H+ [v1] -> H+ [c1] + L-Methionine [c1] | several | - | - | -
sMET_biomass | L-Methionine [c1] -> sMET [b1] | several | - | - | -
MET_v_dielTransfer | L-Methionine [v1] -> L-Methionine [v2] | several | - | - | -
Xylan_biomass | XYLAN [c1] -> Xylan [b1] | several | - | - | -
RXN-8001:NIL | 2 NAD + L-Histidinol + H2O -> L-Histidine + 2 NADH + 3 H+ | compartment p1 | 1.1.1.23 | Glyma.20G022700 or Glyma.15G131700 or Glyma.09G025600 or Glyma.08G081500 | -
NH4_ec | NH3 [e1] -> NH3 [c1] | several | - | - | -
ACET_xc | Acetate [compartment x1] <-> Acetate [c1] | several | - | - | -
ACET_mc | Acetate [m1] <-> Acetate [c1] | several | - | - | -
ACET_pc | Acetate [compartment p1] <-> Acetate [c1] | several | - | - | -
K_ec | H+ [e1] + KI [e1] -> H+ [c1] + KI [c1] | several | - | - | -
K rev vc | H+ [v1] + KI [c1] -> KI [v1] + H+ [c1] | several | - | - | -
K_biomass | KI [v1] -> K [b1] | several | - | - | -
HOMO CYS pc | HOMO-CYS [compartment p1] <-> HOMO-CYS [c1] | several | - | - | -
MDA-FD-Ascorbate_p | Reduced_ferredoxins + CPD-318 + H+ -> Oxidized_ferredoxins + L-Ascorbate | compartment p1 | - | - | -
L-ASCORBATE-PEROXIDASE-RXN:L-ascorbate peroxidase | L-Ascorbate + HYDROGEN-PEROXIDE -> L-DEHYDRO-ASCORBATE + 2 H2O | compartment p1 | 1.11.1.11 | Glyma.U021900 or Glyma.12G073100 | -
Palmitate_biomass | Palmitate [compartment p1] -> Palmitate [b1] | several | - | - | -
OROTATE-REDUCTASE-NADH-RXN | DI-H-OROTATE + NAD -> 2 H+ + Orotate + NADH | compartment p1 | - | - | -
VAL_mc | L-Valine [m1] <-> L-Valine [c1] | several | - | - | -
VAL PROTON vc | L-Valine [c1] + H+ [v1] -> H+ [c1] + L-Valine [v1] | several | - | - | -
VAL PROTON rev vc | H+ [v1] + L-Valine [v1] -> H+ [c1] + L-Valine [c1] | several | - | - | -
VAL_pc | L-Valine [compartment p1] <-> L-Valine [c1] | several | - | - | -
sVAL_biomass | L-Valine [c1] -> sVAL [b1] | several | - | - | -
VAL_v_dielTransfer | L-Valine [v1] -> L-Valine [v2] | several | - | - | -
VAL PROTON rev vc | H+ [v2] + L-Valine [v2] -> H+ [c2] + L-Valine [c2] | several | - | - | -
VAL PROTON vc | L-Valine [c2] + H+ [v2] -> L-Valine [v2] + H+ [c2] | several | - | - | -
VAL_mc | L-Valine [m2] <-> L-Valine [c2] | several | - | - | -
VAL_pc | L-Valine [compartment p2] <-> L-Valine [c2] | several | - | - | -
sVAL_biomass | L-Valine [c2] -> sVAL [b2] | several | - | - | -
10 FORMYL THF pc | 10-FORMYL-THF [compartment p1] <-> 10-FORMYL-THF [c1] | several | - | - | -
RXN-9648:3-oxoacyl-[acyl-carrier protein] synthase | H+ + MALONYL-COA + Butanoyl_ACPs -> 3 oxo hexanoyl ACPs + CARBON-DIOXIDE + CO-A | compartment p1 | 2.3.1.41 | - | -
FORMATE_mc | Formate [m1] <-> Formate [c1] | several | - | - | -
FORMATE_pc | Formate [compartment p1] <-> Formate [c1] | several | - | - | -
H2O_ec | H2O [e1] <-> H2O [c1] | several | - | - | -
TYR_pc | L-Tyrosine [compartment p1] <-> L-Tyrosine [c1] | several | - | - | -
TYR PROTON vc | H+ [v1] + L-Tyrosine [c1] -> H+ [c1] + L-Tyrosine [v1] | several | - | - | -
TYR PROTON rev vc | L-Tyrosine [v1] + H+ [v1] -> L-Tyrosine [c1] + H+ [c1] | several | - | - | -
sTYR_biomass | L-Tyrosine [c1] -> sTYR [b1] | several | - | - | -
TYR_v_dielTransfer | L-Tyrosine [v1] -> L-Tyrosine [v2] | several | - | - | -
PHE_pc | L-Phenylalanine [compartment p1] <-> L-Phenylalanine [c1] | several | - | - | -
PHE PROTON vc | H+ [v1] + L-Phenylalanine [c1] -> L-Phenylalanine [v1] + H+ [c1] | several | - | - | -
PHE PROTON rev vc | L-Phenylalanine [v1] + H+ [v1] -> L-Phenylalanine [c1] + H+ [c1] | several | - | - | -
sPHE_biomass | L-Phenylalanine [c1] -> sPHE [b1] | several | - | - | -
PHE_v_dielTransfer | L-Phenylalanine [v1] -> L-Phenylalanine [v2] | several | - | - | -
PHE PROTON rev vc | L-Phenylalanine [v2] + H+ [v2] -> L-Phenylalanine [c2] + H+ [c2] | several | - | - | -
PHE PROTON vc | H+ [v2] + L-Phenylalanine [c2] -> L-Phenylalanine [v2] + H+ [c2] | several | - | - | -
PHE_pc | L-Phenylalanine [compartment p2] <-> L-Phenylalanine [c2] | several | - | - | -
sPHE_biomass | L-Phenylalanine [c2] -> sPHE [b2] | several | - | - | -
H2O_mc | H2O [m1] <-> H2O [c1] | several | - | - | -
PREPHENATE DEHYDROGENASE NADP RXN p | Prephenate + NADP -> NADPH + CARBON-DIOXIDE + 0.82 P-HYDROXY-PHENYLPYRUVATE + 0.18 P-HYDROXY-PHENYLPYRUVATE | compartment p1 | - | - | -
RXN0-5330:NADH dehydrogenase (ubiquinone) | NADPH [c1] + UBIQUINONE [mc1] + H+ [c1] -> UBIQUINOL [mc1] + NADP [c1] | several | 1.6.5.- | Glyma.12G201300 or Glyma.05G195400 or Glyma.04G132100 or Glyma.06G298300 or Glyma.13G030800 or Glyma.12G106900 or Glyma.14G194600 or Glyma.12G093900 or Glyma.13G300900 or Glyma.12G107000 or Glyma.07G189900 or Glyma.06G298200 or Glyma.11G179400 or Glyma.13G246600 or Glyma.18G061700 or Glyma.12G094100 or Glyma.08G058000 or Glyma.08G003000 or Glyma.08G059300 or Glyma.11G173700 or Glyma.07G191200 or Glyma.11G179300 or Glyma.15G067300 or Glyma.02G227700 | -